One subsystem of Generated by homology with MetaCyc database (JunGeng/Microbiota-D3), a genome-scale metabolic model of Anaerobutyricum hallii DSM 3353: 7 reactions and 10 genes.

1. fructose-bisphosphate aldolase;fructose-1,6-bisphosphate aldolase;D-fructose-1,6-bisphosphate D-glyceraldehyde-3-phosphate-lyase (glycerone-phosphate-forming);fructose bisphosphate aldolase;D-fructose 1,6-bisphosphate aldolase, EC 4.1.2.13
   beta-D-fructose 1,6-bisphosphate ⇌ glycerone phosphate + D-glyceraldehyde 3-phosphate  (system)
   Genes: fba
   Rhea 14732; KEGG R01068

2. triose phosphate isomerase;D-glyceraldehyde-3-phosphate aldose-ketose-isomerase;triosephosphate isomerase;triose-phosphate isomerase, EC 5.3.1.1
   D-glyceraldehyde 3-phosphate ⇌ glycerone phosphate  (system)
   Genes: KDJ91_RS00215 or tpiA
   Rhea 18588; KEGG R01015

3. glyceraldehyde-3-phosphate dehydrogenase;NAD-dependent glyceraldehyde-3-phosphate dehydrogenase;NAD+-dependent glyceraldehyde-3-phosphate dehydrogenase;glyceraldehyde 3-phosphate dehydrogenase, EC 1.2.1.12
   D-glyceraldehyde 3-phosphate + NAD+ + phosphate ⇌ 3-phospho-D-glyceroyl-phosphate + NADH + H+  (system)
   Genes: gap
   Rhea 10303; KEGG R01061

4. phosphoglycerate kinase;3-phosphoglycerate kinase, EC 2.7.2.3
   ATP + 3-phospho-D-glycerate ⇌ ADP + 3-phospho-D-glyceroyl-phosphate  (system)
   Genes: KDJ91_RS00215 or KDJ91_RS04690
   Rhea 14804; KEGG R01512

5. enolase;phosphoglycerate enolase;phosphopyruvate hydratase, EC 4.2.1.11
   2-phospho-D-glycerate ⇌ phosphoenolpyruvate + H2O  (system)
   Genes: eno or eno
   Rhea 10167; KEGG R00658

6. pyruvate carboxylase, EC 6.4.1.1
   ATP + hydrogencarbonate + pyruvate → ADP + oxaloacetate + H+ + phosphate  (system)
   Genes: KDJ91_RS09010 or KDJ91_RS05530 or KDJ91_RS10260
   Rhea 20845; KEGG R00344

7. phosphohexose isomerase;phosphoglucose isomerase;glucose-6-phosphate isomerase;Glucose-6-phosphate isomerase;glucose 6-phosphate isomerase, EC 5.3.1.9
   D-glucose-6-phosphate ⇌ beta-D-fructofuranose 6-phosphate  (system)
   Genes: KDJ91_RS10365
   Rhea 11819; KEGG R00771

Genes: gap, fba, eno, KDJ91_RS00215, tpiA, KDJ91_RS09010, KDJ91_RS05530, KDJ91_RS10260, KDJ91_RS04690, KDJ91_RS10365

Subsystem: gluconeogenesis III